A KEGG organism pathway
Organism: Synechococcus sp. WH 8103 (Prokaryotes > Bacteria > Cyanobacteriota > Synechococcus)
Derived from the reference map by orthology, which does not show that the pathway is active here.

Interactions and regulation (reference wiring, genes placed by orthology)
moaD binds moeB.
moaD activates moaE.
SynWH8103_02629 [iscS]/SynWH8103_01390 [iscS] activates moeB.

Genes
SynWH8103_02629: aminotransferase class-V family protein [K04487; EC 2.8.1.7]
SynWH8103_01390: aminotransferase class-V family protein [K04487; EC 2.8.1.7]
trmU (SynWH8103_01851): tRNA (5-methylaminomethyl-2-thiouridylate)-methyltransferase [K00566; EC 2.8.1.13]
moaE (SynWH8103_02857): molybdenum cofactor biosynthesis protein E (molydbopterin converting factor large subunit) [K03635; EC 2.8.1.12]
moaA (SynWH8103_02845): molybdenum cofactor biosynthesis protein A [K03639; EC 4.1.99.22]
moaD (SynWH8103_02859): molydbenum cofactor biosynthesis protein D (molybdopterin converting factor small subunit) [K03636]
moeB (SynWH8103_02361): Molybdopterin biosynthesis protein [K21147; EC 2.7.7.80, 2.7.7.-, 2.8.1.11, 2.8.1.-]
moaC (SynWH8103_02853): sucrose phosphate synthase/molybdenum cofactor biosynthesis protein C fusion protein [K03637; EC 4.6.1.17]
moaB (SynWH8103_02860): Molybdenum cofactor biosynthesis protein B [K03638; EC 2.7.7.75]
thiS (SynWH8103_01832): thiamine biosynthesis protein ThiS [K03154]

The pathway described above: Sulfur relay system - Synechococcus sp. WH 8103
KEGG pathway synw04122
Class: Genetic Information Processing > Folding, sorting and degradation
